Organism: Homo sapiens
Category: Metabolite Pathway / Metabolic

Summary:
A triglyceride (TG, triacylglycerol, TAG, or triacylglyceride) is an ester derived from glycerol and three fatty acids. Triglycerides are the main constituents of body fat in humans and other animals, as well as vegetable fat. They are also present in the blood to enable the bidirectional transference of adipose fat and blood glucose from the liver, and are a major component of human skin oils. (Wikipedia) De novo biosynthesis of triglycerides is also known as the phosphatidic acid pathway, and it is mainly associated with the liver and adipose tissue. All membrane-localized enzymes are coloured dark green in the image. First, dihydroxyacetone phosphate (or glycerone phosphate) from glycolysis is used by the cytosolic enzyme glycerol-3-phosphate dehydrogenase [NAD(+)] to synthesize sn-glycerol 3-phosphate. Second, the mitochondrial outer membrane enzyme glycerol-3-phosphate acyltransferase esterifies an acyl-group to the sn-1 position of sn-glycerol 3-phosphate to form 1-acyl-sn-glycerol 3-phosphate (lysophosphatidic acid or LPA). The next three steps are localized to the endoplasmic reticulum membrane. The enzyme 1-acyl-sn-glycerol-3-phosphate acyltransferase converts LPA into phosphatidic acid (1,2-diacyl-sn-glycerol 3-phosphate) by esterifying an acyl-group to the sn-2 position of the glycerol backbone. Next, magnesium-dependent phosphatidate phosphatase catalyzes the conversion of phosphatidic acid into diacylglycerol. Last, the enzyme diacylglycerol O-acyltransferase synthesizes triacylglycerol from diacylglycerol and a fatty acyl-CoA.

Proteins:
Glycerol-3-phosphate acyltransferase 1, mitochondrial (GPAM, Q9HCL2); Glycerol-3-phosphate dehydrogenase [NAD(+)], cytoplasmic (GPD1, P21695); 1-acyl-sn-glycerol-3-phosphate acyltransferase alpha (AGPAT1, Q99943); Diacylglycerol O-acyltransferase 1 (DGAT1, O75907); Phosphatidate phosphatase LPIN1 (LPIN1, Q14693)

Metabolites:
Coenzyme A; DG(15:0/14:1(9Z)/0:0); Dihydroxyacetone phosphate; Docosahexaenoyl-CoA; Glycerol 3-phosphate; Hydrogen Ion; LPA(15:0/0:0); Myristoleoyl-CoA; NAD; NADH; PA(15:0/14:1(9Z)); Pentadecanoyl-CoA; Phosphate; TG(15:0/14:1(9Z)/22:6(4Z,7Z,10Z,13Z,16Z,19Z)); Water

Steps:
1. NADH + Dihydroxyacetone phosphate + Hydrogen Ion => NAD + Glycerol 3-phosphate; enzyme: Glycerol-3-phosphate dehydrogenase [NAD(+)], cytoplasmic (GPD1)
2. Pentadecanoyl-CoA + Glycerol 3-phosphate => Coenzyme A + LPA(15:0/0:0); enzyme: Glycerol-3-phosphate acyltransferase 1, mitochondrial (GPAM)
3. Myristoleoyl-CoA + LPA(15:0/0:0) => Coenzyme A + PA(15:0/14:1(9Z)); enzyme: 1-acyl-sn-glycerol-3-phosphate acyltransferase alpha (AGPAT1)
4. PA(15:0/14:1(9Z)) + Water => Phosphate + DG(15:0/14:1(9Z)/0:0); enzyme: Phosphatidate phosphatase LPIN1 (LPIN1)
5. Docosahexaenoyl-CoA + DG(15:0/14:1(9Z)/0:0) => Coenzyme A + TG(15:0/14:1(9Z)/22:6(4Z,7Z,10Z,13Z,16Z,19Z)); enzyme: Diacylglycerol O-acyltransferase 1 (DGAT1)

Linked pathways:
Glycolysis via Dihydroxyacetone phosphate

References:
PMID 18238778, PMID 21873652, PMID 16214399, PMID 8944226, PMID 24549054, PMID 7772607, PMID 14702039, PMID 17974005

Pathway: De Novo Triacylglycerol Biosynthesis TG(15:0/14:1(9Z)/22:6(4Z,7Z,10Z,13Z,16Z,19Z)) (SMP0017126, PW018001)